iMF217_v2 (mfondi/CDKL5_recombinant_production): D-Glutamine and D-glutamate metabolism
Organism: an organism or community that the file does not name
3 reactions and 3 genes.
The model file names no subsystems; reactions are grouped by the subsystem or pathway that their identifiers have in BiGG, VMH, KEGG or MetaCyc, so a group may be only a fragment of its pathway.

- L-Glutamate ⇌ D-Glutamate in the cytosol. L-Glutamate racemase (EC 5.1.1.3), encoded by PSHA_RS01245. KEGG_RID:R00260
- ATP + D-Glutamate + UDP-N-acetylmuramoyl-L-alanine → ADP + Phosphate + H+ + UDP-N-acetylmuramoyl-L-alanyl-D-glutamate in the cytosol. UDP-N-acetylmuramoyl-L-alanine:D-glutamate ligase(ADP-forming) (EC 6.3.2.9), encoded by PSHA_RS12340. KEGG_RID:R02783
- ATP + L-Alanine + UDP-MurNAc → ADP + Phosphate + H+ + UDP-N-acetylmuramoyl-L-alanine in the cytosol. UDP-N-acetylmuramate:L-alanine ligase (ADP-forming) (EC 6.3.2.8), encoded by PSHA_RS12325. KEGG_RID:R03193